BiGGr 1392854_3: Transport, Outer Membrane Porin (part 2 of 2)
Organism: Escherichia coli M8 (genome 1392854.3)
268 reactions and 8 genes.
The model file names no subsystems; reactions are grouped by the subsystem or pathway that their identifiers have in BiGG, VMH, KEGG or MetaCyc, so a group may be only a fragment of its pathway.

135. N-Acetyl-D-glucosamine transport via diffusion (extracellular to periplasm) (ACGAtex)
   N-acetyl-D-glucosamine [extracellular space] <=> N-acetyl-D-glucosamine [periplasm]
   Genes: MCKOFHNF_00323 or MCKOFHNF_01061 or MCKOFHNF_01585 or MCKOFHNF_02538

136. L-methionine transport via diffusion (extracellular to periplasm) (METtex)
   L-methionine [extracellular space] <=> L-methionine [periplasm]
   Genes: MCKOFHNF_00323 or MCKOFHNF_01061 or MCKOFHNF_01585 or MCKOFHNF_02538

137. mannitol transport via diffusion (extracellular to periplasm) (MNLtex)
   D-mannitol [extracellular space] <=> D-mannitol [periplasm]
   Genes: MCKOFHNF_01585 or MCKOFHNF_02538 or MCKOFHNF_00323 or MCKOFHNF_01061

138. glucose 6-phosphate transport via diffusion (extracellular to periplasm) (G6Ptex)
   D-glucopyranose 6-phosphate(2-) [extracellular space] <=> D-glucopyranose 6-phosphate(2-) [periplasm]
   Genes: MCKOFHNF_00323 or MCKOFHNF_01061 or MCKOFHNF_01585 or MCKOFHNF_02538

139. sodium transport via diffusion (extracellular to periplasm) (NAtex)
   sodium(1+) [extracellular space] <=> sodium(1+) [periplasm]
   Genes: MCKOFHNF_00323 or MCKOFHNF_01061 or MCKOFHNF_01585 or MCKOFHNF_02538

140. molybdate transport via diffusion (extracellular to periplasm) (MOBDtex)
   molybdate [extracellular space] <=> molybdate [periplasm]
   Genes: MCKOFHNF_00323 or MCKOFHNF_01061 or MCKOFHNF_01585 or MCKOFHNF_02538

141. nickel transport via diffusion (extracellular to periplasm) (NI2tex)
   nickel(2+) [extracellular space] <=> nickel(2+) [periplasm]
   Genes: MCKOFHNF_00323 or MCKOFHNF_01061 or MCKOFHNF_01585 or MCKOFHNF_02538

142. Nicotinic acid transport via diffusion (extracellular to periplasm) (NACtex)
   nicotinate [extracellular space] <=> nicotinate [periplasm]
   Genes: MCKOFHNF_00323 or MCKOFHNF_01061 or MCKOFHNF_01585 or MCKOFHNF_02538

143. ammonia transport via diffusion (extracellular to periplasm) (NH4tex)
   ammonium [extracellular space] <=> ammonium [periplasm]
   Genes: MCKOFHNF_01585 or MCKOFHNF_02538 or MCKOFHNF_00323 or MCKOFHNF_01061

144. hydrogen peroxide transport via diffusion (external) (H2O2tex)
   hydrogen peroxide [extracellular space] <=> hydrogen peroxide [periplasm]
   Genes: MCKOFHNF_00323 or MCKOFHNF_01061 or MCKOFHNF_01585 or MCKOFHNF_02538

145. adenine transport via diffusion (extracellular to periplasm) (ADEtex)
   adenine [extracellular space] <=> adenine [periplasm]
   Genes: MCKOFHNF_00323 or MCKOFHNF_01061 or MCKOFHNF_01585 or MCKOFHNF_02538

146. arsenite transport via diffusion (extracellular to periplasm) (ASO3tex)
   arsenite(3-) [extracellular space] <=> arsenite(3-) [periplasm]
   Genes: MCKOFHNF_00323 or MCKOFHNF_01061 or MCKOFHNF_01585 or MCKOFHNF_02538

147. agmatine transport via diffusion (extracellular to periplasm) (AGMtex)
   agmatinium(2+) [extracellular space] <=> agmatinium(2+) [periplasm]
   Genes: MCKOFHNF_00323 or MCKOFHNF_01061 or MCKOFHNF_01585 or MCKOFHNF_02538

148. L-alanine transport via diffusion (extracellular to periplasm) (ALAtex)
   L-alanine [extracellular space] <=> L-alanine [periplasm]
   Genes: MCKOFHNF_00323 or MCKOFHNF_01585 or MCKOFHNF_02538 or MCKOFHNF_01061

149. beta-alanine transport via diffusion (extracellular to periplasm) (BALAtex)
   beta-alanine [extracellular space] <=> beta-alanine [periplasm]
   Genes: MCKOFHNF_00323 or MCKOFHNF_01061 or MCKOFHNF_01585 or MCKOFHNF_02538

150. D-Alanine transport via diffusion (extracellular to periplasm) (DALAtex)
   D-alanine [extracellular space] <=> D-alanine [periplasm]
   Genes: MCKOFHNF_00323 or MCKOFHNF_01061 or MCKOFHNF_01585 or MCKOFHNF_02538

151. 2-O-alpha-mannosyl-D-glycerate transport via diffusion (extracellular to periplasm) (MANGLYCtex)
   2-(alpha-D-mannosyl)-D-glycerate [extracellular space] <=> 2-(alpha-D-mannosyl)-D-glycerate [periplasm]
   Genes: MCKOFHNF_00323 or MCKOFHNF_01061 or MCKOFHNF_01585 or MCKOFHNF_02538

152. AMP transport via diffusion (extracellular to periplasm) (AMPtex)
   adenosine 5'-monophosphate(2-) [extracellular space] <=> adenosine 5'-monophosphate(2-) [periplasm]
   Genes: MCKOFHNF_02538 or MCKOFHNF_00323 or MCKOFHNF_01061 or MCKOFHNF_01585

153. D-fructuronate transport via diffusion (extracellular) (FRUURtex)
   D-fructofuranuronate [extracellular space] <=> D-fructofuranuronate [periplasm]
   Genes: MCKOFHNF_00323 or MCKOFHNF_01061 or MCKOFHNF_01585 or MCKOFHNF_02538

154. L-arabinose transport via diffusion (extracellular to periplasm) (ARBtex)
   aldehydo-L-arabinose [extracellular space] <=> aldehydo-L-arabinose [periplasm]
   Genes: MCKOFHNF_00323 or MCKOFHNF_01061 or MCKOFHNF_01585 or MCKOFHNF_02538

155. L-arginine transport via diffusion (extracellular to periplasm) (ARGtex)
   L-argininium(1+) [extracellular space] <=> L-argininium(1+) [periplasm]
   Genes: MCKOFHNF_00323 or MCKOFHNF_01061 or MCKOFHNF_01585 or MCKOFHNF_02538

156. L-ascorbate transport via diffusion (extracellular to periplasm) (ASCBtex)
   L-ascorbic acid [extracellular space] <=> L-ascorbic acid [periplasm]
   Genes: MCKOFHNF_00323 or MCKOFHNF_01061 or MCKOFHNF_01585 or MCKOFHNF_02538

157. D-glycerate transport via diffusion (extracellular to periplasm) (GLYCAtex)
   D-glycerate [extracellular space] <=> D-glycerate [periplasm]
   Genes: MCKOFHNF_00323 or MCKOFHNF_01061 or MCKOFHNF_01585 or MCKOFHNF_02538

158. Butyrate transport via diffusion (extracellular to periplasm) (BUTtex)
   butyrate [extracellular space] <=> butyrate [periplasm]
   Genes: MCKOFHNF_00323 or MCKOFHNF_01061 or MCKOFHNF_01585 or MCKOFHNF_02538

159. choline transport via diffusion (extracellular to periplasm) (CHLtex)
   choline [extracellular space] <=> choline [periplasm]
   Genes: MCKOFHNF_00323 or MCKOFHNF_01061 or MCKOFHNF_01585 or MCKOFHNF_02538

160. S-methyl-L-methionine transport via diffusion (extracellular to periplasm) (MMETtex)
   S-methyl-L-methionine [extracellular space] <=> S-methyl-L-methionine [periplasm]
   Genes: MCKOFHNF_00323 or MCKOFHNF_01061 or MCKOFHNF_01585 or MCKOFHNF_02538

161. iron (III) transport via diffusion (extracellular to periplasm) (FE3tex)
   iron(3+) [extracellular space] <=> iron(3+) [periplasm]
   Genes: MCKOFHNF_00323 or MCKOFHNF_01061 or MCKOFHNF_01585 or MCKOFHNF_02538

162. magnesium (Mg+2) transport via diffusion (extracellular to periplasm) (MG2tex)
   magnesium(2+) [extracellular space] <=> magnesium(2+) [periplasm]
   Genes: MCKOFHNF_00323 or MCKOFHNF_01061 or MCKOFHNF_01585 or MCKOFHNF_02538

163. zinc (Zn+2) transport via diffusion (extracellular to periplasm) (Zn2tex)
   zinc(2+) [extracellular space] <=> zinc(2+) [periplasm]
   Genes: MCKOFHNF_00323 or MCKOFHNF_01061 or MCKOFHNF_01585 or MCKOFHNF_02538

164. cadmium (Cd+2) transport via diffusion (extracellular to periplasm) (CD2tex)
   cadmium(2+) [extracellular space] <=> cadmium(2+) [periplasm]
   Genes: MCKOFHNF_00323 or MCKOFHNF_01061 or MCKOFHNF_01585 or MCKOFHNF_02538

165. CO2 transport via diffusion (extracellular to periplasm) (CO2tex)
   carbon dioxide [extracellular space] <=> carbon dioxide [periplasm]
   Genes: MCKOFHNF_00323 or MCKOFHNF_01061 or MCKOFHNF_01585 or MCKOFHNF_02538

166. L-carnitine transport via diffusion (extracellular to periplasm) (CRNtex)
   (R)-carnitine [extracellular space] <=> (R)-carnitine [periplasm]
   Genes: MCKOFHNF_00323 or MCKOFHNF_01061 or MCKOFHNF_01585 or MCKOFHNF_02538

167. cobalt (Co+2) transport via diffusion (extracellular to periplasm) (COBALT2tex)
   cobalt(2+) [extracellular space] <=> cobalt(2+) [periplasm]
   Genes: MCKOFHNF_00323 or MCKOFHNF_01061 or MCKOFHNF_01585 or MCKOFHNF_02538

168. deoxyinosine transport via diffusion (extracellular to periplasm) (DINStex)
   2'-deoxyinosine [extracellular space] <=> 2'-deoxyinosine [periplasm]
   Genes: MCKOFHNF_00323 or MCKOFHNF_01061 or MCKOFHNF_01585 or MCKOFHNF_02538

169. dIMP transport via diffusion (extracellular to periplasm) (DIMPtex)
   2'-deoxyinosine 5'-phosphate(2-) [extracellular space] <=> 2'-deoxyinosine 5'-phosphate(2-) [periplasm]
   Genes: MCKOFHNF_00323 or MCKOFHNF_01061 or MCKOFHNF_01585 or MCKOFHNF_02538

170. Dimethyl sulfide transport via diffusion (extracellular to periplasm) (DMStex)
   dimethyl sulfide [extracellular space] <=> dimethyl sulfide [periplasm]
   Genes: MCKOFHNF_00323 or MCKOFHNF_01061 or MCKOFHNF_01585 or MCKOFHNF_02538

171. cytosine transport via diffusion (extracellular to periplasm) (CSNtex)
   cytosine [extracellular space] <=> cytosine [periplasm]
   Genes: MCKOFHNF_00323 or MCKOFHNF_01061 or MCKOFHNF_01585 or MCKOFHNF_02538

172. Cyanate transport via diffusion (extracellular to periplasm) (CYNTtex)
   cyanate [extracellular space] <=> cyanate [periplasm]
   Genes: MCKOFHNF_02538 or MCKOFHNF_00323 or MCKOFHNF_01061 or MCKOFHNF_01585

173. mercury (Hg+2) transport via diffusion (extracellular to periplasm) (HG2tex)
   mercury(2+) [extracellular space] <=> mercury(2+) [periplasm]
   Genes: MCKOFHNF_00323 or MCKOFHNF_01061 or MCKOFHNF_01585 or MCKOFHNF_02538

174. xanthosine transport via diffusion (extracellular to periplasm) (XTSNtex)
   xanthosine [extracellular space] <=> xanthosine [periplasm]
   Genes: MCKOFHNF_00323 or MCKOFHNF_01061 or MCKOFHNF_01585 or MCKOFHNF_02538

175. L-cysteine transport via diffusion (extracellular to periplasm) (CYStex)
   L-cysteine zwitterion [extracellular space] <=> L-cysteine zwitterion [periplasm]
   Genes: MCKOFHNF_00323 or MCKOFHNF_01061 or MCKOFHNF_01585 or MCKOFHNF_02538

176. cytidine transport via diffusion (extracellular to periplasm) (CYTDtex)
   cytidine [extracellular space] <=> cytidine [periplasm]
   Genes: MCKOFHNF_00323 or MCKOFHNF_01061 or MCKOFHNF_01585 or MCKOFHNF_02538

177. Dihydroxyacetone transport via diffusion (extracellular to periplasm) (DHAtex)
   dihydroxyacetone [extracellular space] <=> dihydroxyacetone [periplasm]
   Genes: MCKOFHNF_00323 or MCKOFHNF_01061 or MCKOFHNF_01585 or MCKOFHNF_02538

178. ethanol transport via diffusion (extracellular to periplasm) (ETOHtex)
   ethanol [extracellular space] <=> ethanol [periplasm]
   Genes: MCKOFHNF_00323 or MCKOFHNF_01061 or MCKOFHNF_01585 or MCKOFHNF_02538

179. Decanoate transport via diffusion (extracellular to periplasm) (DCAtex)
   decanoate [extracellular space] <=> decanoate [periplasm]
   Genes: MCKOFHNF_00323 or MCKOFHNF_01061 or MCKOFHNF_01585 or MCKOFHNF_02538

180. acetoacetate transport via diffusion (extracellular to periplasm) (ACACtex)
   acetoacetate [extracellular space] <=> acetoacetate [periplasm]
   Genes: MCKOFHNF_00323 or MCKOFHNF_01061 or MCKOFHNF_01585 or MCKOFHNF_02538

181. deoxyguanosine transport via diffusion (extracellular to periplasm) (DGSNtex)
   2'-deoxyguanosine [extracellular space] <=> 2'-deoxyguanosine [periplasm]
   Genes: MCKOFHNF_00323 or MCKOFHNF_01061 or MCKOFHNF_01585 or MCKOFHNF_02538

182. h2s transport via diffusion (extracellular to periplasm) (H2Stex)
   hydrogen sulfide [extracellular space] <=> hydrogen sulfide [periplasm]
   Genes: MCKOFHNF_01585 or MCKOFHNF_02538 or MCKOFHNF_00323 or MCKOFHNF_01061

183. tyramine transport via diffusion (extracellular to periplasm) (TYMtex)
   tyraminium [extracellular space] <=> tyraminium [periplasm]
   Genes: MCKOFHNF_00323 or MCKOFHNF_01061 or MCKOFHNF_01585 or MCKOFHNF_02538

184. CMP transport via diffusion (extracellular to periplasm) (CMPtex)
   cytidine 5'-monophosphate(2-) [extracellular space] <=> cytidine 5'-monophosphate(2-) [periplasm]
   Genes: MCKOFHNF_00323 or MCKOFHNF_01061 or MCKOFHNF_01585 or MCKOFHNF_02538

185. dUMP transport via diffusion (extracellular to periplasm) (DUMPtex)
   dUMP(2-) [extracellular space] <=> dUMP(2-) [periplasm]
   Genes: MCKOFHNF_00323 or MCKOFHNF_01061 or MCKOFHNF_01585 or MCKOFHNF_02538

186. XMP transport via diffusion (extracellular to periplasm) (XMPtex)
   5'-xanthylate(2-) [extracellular space] <=> 5'-xanthylate(2-) [periplasm]
   Genes: MCKOFHNF_00323 or MCKOFHNF_01061 or MCKOFHNF_01585 or MCKOFHNF_02538

187. formaldehyde transport via diffusion (extracellular to periplasm) (FALDtex)
   formaldehyde [extracellular space] <=> formaldehyde [periplasm]
   Genes: MCKOFHNF_00323 or MCKOFHNF_01061 or MCKOFHNF_01585 or MCKOFHNF_02538

188. copper (Cu+2) transport via diffusion (extracellular to periplasm) (CU2tex)
   copper(2+) [extracellular space] <=> copper(2+) [periplasm]
   Genes: MCKOFHNF_01585 or MCKOFHNF_02538 or MCKOFHNF_00323 or MCKOFHNF_01061

189. chloride (Cl-1) transport via diffusion (extracellular to periplasm) (CLtex)
   chloride [extracellular space] <=> chloride [periplasm]
   Genes: MCKOFHNF_00323 or MCKOFHNF_01061 or MCKOFHNF_01585 or MCKOFHNF_02538

190. D-cysteine transport via diffusion (extracellular to periplasm) (CYSDtex)
   D-cysteine zwitterion [extracellular space] <=> D-cysteine zwitterion [periplasm]
   Genes: MCKOFHNF_00323 or MCKOFHNF_01061 or MCKOFHNF_01585 or MCKOFHNF_02538

191. GMP transport via diffusion (extracellular to periplasm) (GMPtex)
   guanosine 5'-monophosphate(2-) [extracellular space] <=> guanosine 5'-monophosphate(2-) [periplasm]
   Genes: MCKOFHNF_02538 or MCKOFHNF_00323 or MCKOFHNF_01061 or MCKOFHNF_01585

192. IMP transport via diffusion (extracellular to periplasm) (IMPtex)
   IMP(2-) [extracellular space] <=> IMP(2-) [periplasm]
   Genes: MCKOFHNF_00323 or MCKOFHNF_01061 or MCKOFHNF_01585 or MCKOFHNF_02538

193. glycero-3-phospho-1-inositol transport via diffusion (extracellular to periplasm) (G3PItex)
   1-(sn-glycero-3-O-phosphonato)-1D-myo-inositol [extracellular space] <=> 1-(sn-glycero-3-O-phosphonato)-1D-myo-inositol [periplasm]
   Genes: MCKOFHNF_00323 or MCKOFHNF_01061 or MCKOFHNF_01585 or MCKOFHNF_02538

194. glycerophoglycerol transport via diffusion (extracellular to periplasm) (G3PGtex)
   sn-glycero-3-phosphoglycerol(1-) [extracellular space] <=> sn-glycero-3-phosphoglycerol(1-) [periplasm]
   Genes: MCKOFHNF_00323 or MCKOFHNF_01061 or MCKOFHNF_01585 or MCKOFHNF_02538

195. glycero-3-phosphoethanolamine transport via diffusion (extracellular to periplasm) (G3PEtex)
   glycerophosphatidylethanolamine [extracellular space] <=> glycerophosphatidylethanolamine [periplasm]
   Genes: MCKOFHNF_01061 or MCKOFHNF_01585 or MCKOFHNF_02538 or MCKOFHNF_00323

196. glycero-3-phosphocholine transport via diffusion (extracellular to periplasm) (G3PCtex)
   choline alfoscerate [extracellular space] <=> choline alfoscerate [periplasm]
   Genes: MCKOFHNF_00323 or MCKOFHNF_01061 or MCKOFHNF_01585 or MCKOFHNF_02538

197. UMP transport via diffusion (extracellular to periplasm) (UMPtex)
   uridine 5'-monophosphate(2-) [extracellular space] <=> uridine 5'-monophosphate(2-) [periplasm]
   Genes: MCKOFHNF_01061 or MCKOFHNF_01585 or MCKOFHNF_02538 or MCKOFHNF_00323

198. D-glucose 1-phosphate transport via diffusion (G1Ptex)
   D-glucopyranose 1-phosphate(2-) [extracellular space] <=> D-glucopyranose 1-phosphate(2-) [periplasm]
   Genes: MCKOFHNF_00323 or MCKOFHNF_01061 or MCKOFHNF_01585 or MCKOFHNF_02538

199. shikimate transport via diffusion (extracellular to periplasm) (SKMtex)
   shikimate [extracellular space] <=> shikimate [periplasm]
   Genes: MCKOFHNF_00323 or MCKOFHNF_01061 or MCKOFHNF_01585 or MCKOFHNF_02538

200. Manganese (Mn+2) transport via diffusion (extracellular to periplasm) (MNtex)
   manganese(2+) [extracellular space] <=> manganese(2+) [periplasm]
   Genes: MCKOFHNF_00323 or MCKOFHNF_01061 or MCKOFHNF_01585 or MCKOFHNF_02538

201. D-galactose 1-phosphate transport via diffusion (extracellular to periplasm) (GAL1Ptex)
   alpha-D-galactose 1-phosphate(2-) [extracellular space] <=> alpha-D-galactose 1-phosphate(2-) [periplasm]
   Genes: MCKOFHNF_00323 or MCKOFHNF_01061 or MCKOFHNF_01585 or MCKOFHNF_02538

202. superoxide anion transport via diffusion (extracellular to periplasm) (O2Stex)
   superoxide [extracellular space] <=> superoxide [periplasm]
   Genes: MCKOFHNF_01585 or MCKOFHNF_02538 or MCKOFHNF_00323 or MCKOFHNF_01061

203. L-homoserine transport via diffusion (extracellular to periplasm) (HOMtex)
   L-homoserine [extracellular space] <=> L-homoserine [periplasm]
   Genes: MCKOFHNF_00323 or MCKOFHNF_01061 or MCKOFHNF_01585 or MCKOFHNF_02538

204. SO2 transport via diffusion (extracellular to periplasm) (SO2tex)
   sulfur dioxide [extracellular space] <=> sulfur dioxide [periplasm]
   Genes: MCKOFHNF_00323 or MCKOFHNF_01061 or MCKOFHNF_01585 or MCKOFHNF_02538

205. dAMP transport via diffusion (extracellular to periplasm) (DAMPtex)
   2'-deoxyadenosine 5'-monophosphate(2-) [extracellular space] <=> 2'-deoxyadenosine 5'-monophosphate(2-) [periplasm]
   Genes: MCKOFHNF_00323 or MCKOFHNF_01061 or MCKOFHNF_01585 or MCKOFHNF_02538

206. dCMP transport via diffusion (extracellular to periplasm) (DCMPtex)
   2'-deoxycytosine 5'-monophosphate(2-) [extracellular space] <=> 2'-deoxycytosine 5'-monophosphate(2-) [periplasm]
   Genes: MCKOFHNF_00323 or MCKOFHNF_01061 or MCKOFHNF_01585 or MCKOFHNF_02538

207. dGMP transport via diffusion (extracellular to periplasm) (DGMPtex)
   2'-deoxyguanosine 5'-monophosphate(2-) [extracellular space] <=> 2'-deoxyguanosine 5'-monophosphate(2-) [periplasm]
   Genes: MCKOFHNF_00323 or MCKOFHNF_01061 or MCKOFHNF_01585 or MCKOFHNF_02538

208. dTMP transport via diffusion (extracellular to periplasm) (DTMPtex)
   dTMP(2-) [extracellular space] <=> dTMP(2-) [periplasm]
   Genes: MCKOFHNF_00323 or MCKOFHNF_01061 or MCKOFHNF_01585 or MCKOFHNF_02538

209. O-Acetyl-L-serine transport via diffusion (extracellular to periplasm) (ACSERtex)
   O-acetyl-L-serine [extracellular space] <=> O-acetyl-L-serine [periplasm]
   Genes: MCKOFHNF_01585 or MCKOFHNF_02538 or MCKOFHNF_00323 or MCKOFHNF_01061

210. D-alanyl-D-alanine (DalaDala) transport via diffusion (extracellular to periplasm) (ALAALAtex)
   D-alanyl-D-alanine zwitterion [extracellular space] <=> D-alanyl-D-alanine zwitterion [periplasm]
   Genes: MCKOFHNF_00323 or MCKOFHNF_01061 or MCKOFHNF_01585 or MCKOFHNF_02538

211. Malate transport via diffusion (extracellular to periplasm) (MALtex)
   (S)-malate(2-) [extracellular space] <=> (S)-malate(2-) [periplasm]
   Genes: MCKOFHNF_00323 or MCKOFHNF_01061 or MCKOFHNF_01585 or MCKOFHNF_02538

212. nitrate transport via diffusion (extracellular to periplasm) (NO3tex)
   nitrate [extracellular space] <=> nitrate [periplasm]
   Genes: MCKOFHNF_01585 or MCKOFHNF_00323 or MCKOFHNF_01061 or MCKOFHNF_02538

213. ribose transport via diffusion (extracellular to periplasm) (RIBtex)
   D-ribofuranose [extracellular space] <=> D-ribofuranose [periplasm]
   Genes: MCKOFHNF_00323 or MCKOFHNF_01061 or MCKOFHNF_01585 or MCKOFHNF_02538

214. Thiamine transport via diffusion (extracellular to periplasm) (THMtex)
   thiamine(1+) [extracellular space] <=> thiamine(1+) [periplasm]
   Genes: MCKOFHNF_00323 or MCKOFHNF_01061 or MCKOFHNF_01585 or MCKOFHNF_02538

215. L-xylulose transport via diffusion (extracellular to periplasm) (XYLUtex)
   L-xylulose [extracellular space] <=> L-xylulose [periplasm]
   Genes: MCKOFHNF_00323 or MCKOFHNF_01061 or MCKOFHNF_01585 or MCKOFHNF_02538

216. Allose transport via diffusion (extracellular to periplasm) (ALLtex)
   aldehydo-D-allose [extracellular space] <=> aldehydo-D-allose [periplasm]
   Genes: MCKOFHNF_01061 or MCKOFHNF_00323 or MCKOFHNF_01585 or MCKOFHNF_02538

217. dihydroxyphenylacetaldehyde transport via diffusion (extracellular to periplasm) (34dhpactex)
   3,4-dihydroxyphenylacetaldehyde [extracellular space] <=> 3,4-dihydroxyphenylacetaldehyde [periplasm]
   Genes: MCKOFHNF_00323 or MCKOFHNF_01061 or MCKOFHNF_01585 or MCKOFHNF_02538

218. L-proline transport via diffusion (extracellular to periplasm) (PROtex)
   L-proline [extracellular space] <=> L-proline [periplasm]
   Genes: MCKOFHNF_01585 or MCKOFHNF_02538 or MCKOFHNF_00323 or MCKOFHNF_01061

219. guanosine transport via diffusion (extracellular to periplasm) (GSNtex)
   guanosine [extracellular space] <=> guanosine [periplasm]
   Genes: MCKOFHNF_00323 or MCKOFHNF_01061 or MCKOFHNF_01585 or MCKOFHNF_02538

220. D-sorbitol transport via diffusion (extracellular to periplasm) (SBTtex)
   D-glucitol [extracellular space] <=> D-glucitol [periplasm]
   Genes: MCKOFHNF_00323 or MCKOFHNF_01061 or MCKOFHNF_01585 or MCKOFHNF_02538

221. formate transport via diffusion (extracellular to periplasm) (FORtex)
   formate [extracellular space] <=> formate [periplasm]
   Genes: MCKOFHNF_00323 or MCKOFHNF_01061 or MCKOFHNF_01585 or MCKOFHNF_02538

222. alpha-ketoglutarate transport via diffusion (extracellular to periplasm) (AKGtex)
   2-oxoglutarate(2-) [extracellular space] <=> 2-oxoglutarate(2-) [periplasm]
   Genes: MCKOFHNF_00323 or MCKOFHNF_01061 or MCKOFHNF_01585 or MCKOFHNF_02538

223. allantoin transport via diffusion (extracellular to periplasm) (ALLTNtex)
   1-(5-hydroxy-2-oxo-2,3-dihydroimidazol-4-yl)urea [extracellular space] <=> 1-(5-hydroxy-2-oxo-2,3-dihydroimidazol-4-yl)urea [periplasm]
   Genes: MCKOFHNF_00323 or MCKOFHNF_01061 or MCKOFHNF_01585 or MCKOFHNF_02538

224. L-asparagine transport via diffusion (extracellular to periplasm) (ASNtex)
   L-asparagine [extracellular space] <=> L-asparagine [periplasm]
   Genes: MCKOFHNF_00323 or MCKOFHNF_01061 or MCKOFHNF_01585 or MCKOFHNF_02538

225. propanal transport via diffusion (extracellular to periplasm) (PPALtex)
   propanal [extracellular space] <=> propanal [periplasm]
   Genes: MCKOFHNF_00323 or MCKOFHNF_01061 or MCKOFHNF_01585 or MCKOFHNF_02538

226. calcium (Ca+2) transport via diffusion (extracellular to periplasm) (CA2tex), EC 3.6.3.8
   calcium(2+) [extracellular space] <=> calcium(2+) [periplasm]
   Genes: MCKOFHNF_00323 or MCKOFHNF_01061 or MCKOFHNF_01585 or MCKOFHNF_02538

227. copper (Cu+1) transport via diffusion (extracellular to periplasm) (CUtex)
   copper(1+) [extracellular space] <=> copper(1+) [periplasm]
   Genes: MCKOFHNF_00323 or MCKOFHNF_01061 or MCKOFHNF_01585 or MCKOFHNF_02538

228. (R)-Propane-1,2-diol transport via diffusion (extracellular to periplasm) (12PPDRtex)
   (R)-propane-1,2-diol [extracellular space] <=> (R)-propane-1,2-diol [periplasm]
   Genes: MCKOFHNF_00323 or MCKOFHNF_01061 or MCKOFHNF_01585 or MCKOFHNF_02538

229. L-Prolinylglycine transport via diffusion (extracellular to periplasm) (PROGLYtex)
   L-prolinylglycine zwitterion [extracellular space] <=> L-prolinylglycine zwitterion [periplasm]
   Genes: MCKOFHNF_00323 or MCKOFHNF_01061 or MCKOFHNF_01585 or MCKOFHNF_02538

230. fructose 6-phosphate transport via diffusion (extracellular to periplasm) (F6Ptex)
   beta-D-fructofuranose 6-phosphate(2-) [extracellular space] <=> beta-D-fructofuranose 6-phosphate(2-) [periplasm]
   Genes: MCKOFHNF_00323 or MCKOFHNF_01061 or MCKOFHNF_01585 or MCKOFHNF_02538

231. D-glucosamine 6-phosphate transport via diffusion (extracellular to periplasm) (GAMAN6Ptex)
   alpha-D-glucosamine 6-phosphate(1-) [extracellular space] <=> alpha-D-glucosamine 6-phosphate(1-) [periplasm]
   Genes: MCKOFHNF_00323 or MCKOFHNF_01061 or MCKOFHNF_01585 or MCKOFHNF_02538

232. L-Cysteinylglycine transport via diffusion (extracellular to periplasm) (CGLYtex)
   L-cysteinylglycine zwitterion [extracellular space] <=> L-cysteinylglycine zwitterion [periplasm]
   Genes: MCKOFHNF_00323 or MCKOFHNF_01061 or MCKOFHNF_01585 or MCKOFHNF_02538

233. glutathione (ox) transport via diffusion (extracellular to periplasm) (GTHOXtex)
   glutathione disulfide(2-) [extracellular space] <=> glutathione disulfide(2-) [periplasm]
   Genes: MCKOFHNF_00323 or MCKOFHNF_01061 or MCKOFHNF_01585 or MCKOFHNF_02538

234. glutathione transport via diffusion (extracellular to periplasm) (GTHRDtex)
   glutathionate(1-) [extracellular space] <=> glutathionate(1-) [periplasm]
   Genes: MCKOFHNF_00323 or MCKOFHNF_01061 or MCKOFHNF_01585 or MCKOFHNF_02538

235. L-galactonate transport via diffusion (extracellular to periplasm) (GALCTNLtex)
   L-galactonate [extracellular space] <=> L-galactonate [periplasm]
   Genes: MCKOFHNF_02538 or MCKOFHNF_01585 or MCKOFHNF_01061 or MCKOFHNF_00323

236. D-Malate transport via diffusion (extracellular to periplasm) (MALDtex)
   (R)-malate(2-) [extracellular space] <=> (R)-malate(2-) [periplasm]
   Genes: MCKOFHNF_01585 or MCKOFHNF_02538 or MCKOFHNF_00323 or MCKOFHNF_01061

237. Orotate transport via diffusion (extracellular to periplasm) (OROTtex)
   orotate [extracellular space] <=> orotate [periplasm]
   Genes: MCKOFHNF_01585 or MCKOFHNF_01061 or MCKOFHNF_02538 or MCKOFHNF_00323

238. 5-Dehydro-D-gluconate transport via diffusion (extracellular to periplasm) (5DGLCNtex)
   5-dehydro-D-gluconate [extracellular space] <=> 5-dehydro-D-gluconate [periplasm]
   Genes: MCKOFHNF_01585 or MCKOFHNF_00323 or MCKOFHNF_01061 or MCKOFHNF_02538

239. tungstate transport via diffusion (extracellular to periplasm) (TUNGStex)
   tungstate [extracellular space] <=> tungstate [periplasm]
   Genes: MCKOFHNF_01061 or MCKOFHNF_02538 or MCKOFHNF_01585 or MCKOFHNF_00323

240. 5-Methylthio-D-ribose transport via proton diffusion (extracellular to periplasm) (5MTRtex)
   S-methyl-5-thio-D-ribofuranose [extracellular space] <=> S-methyl-5-thio-D-ribofuranose [periplasm]
   Genes: MCKOFHNF_01585 or MCKOFHNF_01061 or MCKOFHNF_02538 or MCKOFHNF_00323

241. propionate transport via diffusion (PPAtex)
   propionate [extracellular space] <=> propionate [periplasm]
   Genes: MCKOFHNF_00323 or MCKOFHNF_01585 or MCKOFHNF_01061 or MCKOFHNF_02538

242. psicoselysine transporter via diffusion (extracellular) (PSCLYStex)
   psicosyllysine(1+) [extracellular space] <=> psicosyllysine(1+) [periplasm]
   Genes: MCKOFHNF_01061 or MCKOFHNF_02538 or MCKOFHNF_01585 or MCKOFHNF_00323

243. thymine transport via diffusion (extracellular to periplasm) (THYMtex)
   thymine [extracellular space] <=> thymine [periplasm]
   Genes: MCKOFHNF_00323 or MCKOFHNF_01585 or MCKOFHNF_02538 or MCKOFHNF_01061

244. L-alanyl-D-glutamate transport via diffusion (extracellular to periplasm) (LALADGLUtex)
   L-alanyl-D-glutamate(1-) [extracellular space] <=> L-alanyl-D-glutamate(1-) [periplasm]
   Genes: MCKOFHNF_02538 or MCKOFHNF_01585 or MCKOFHNF_00323 or MCKOFHNF_01061

245. 3-hydroxypropionate transport via diffusion (extracellular to periplasm) (3HPPtex)
   3-hydroxypropionate [extracellular space] <=> 3-hydroxypropionate [periplasm]
   Genes: MCKOFHNF_01585 or MCKOFHNF_01061 or MCKOFHNF_02538 or MCKOFHNF_00323

246. Minocycline transport via diffusion (extracellular to periplasm) (MINCYCtex)
   minocycline zwitterion [extracellular space] <=> minocycline zwitterion [periplasm]
   Genes: MCKOFHNF_01585 or MCKOFHNF_00323 or MCKOFHNF_01061 or MCKOFHNF_02538

247. Doxorubicin transport via diffusion (extracellular to periplasm) (DOXRBCNtex)
   doxorubicin [extracellular space] <=> doxorubicin [periplasm]
   Genes: MCKOFHNF_01061 or MCKOFHNF_02538 or MCKOFHNF_01585 or MCKOFHNF_00323

248. selenate transport via diffusion (extracellular to periplasm) (SELtex)
   selenate [extracellular space] <=> selenate [periplasm]
   Genes: MCKOFHNF_01585 or MCKOFHNF_01061 or MCKOFHNF_02538 or MCKOFHNF_00323

249. Methanol transport via diffusion (extracellular to periplasm) (MEOHtex)
   methanol [extracellular space] <=> methanol [periplasm]
   Genes: MCKOFHNF_01061 or MCKOFHNF_01585 or MCKOFHNF_02538 or MCKOFHNF_00323

250. Tetracycline transport via diffusion (extracellular to periplasm) (TTRCYCtex)
   tetracycline zwitterion [extracellular space] <=> tetracycline zwitterion [periplasm]
   Genes: MCKOFHNF_01061 or MCKOFHNF_00323 or MCKOFHNF_01585 or MCKOFHNF_02538

251. Chloramphenicol transport via diffusion (extracellular to periplasm) (CMtex)
   chloramphenicol [extracellular space] <=> chloramphenicol [periplasm]
   Genes: MCKOFHNF_02538 or MCKOFHNF_01061 or MCKOFHNF_01585 or MCKOFHNF_00323

252. L-alanyl-L-glutamate transport via diffusion (extracellular to periplasm) (LALALGLUtex)
   L-alanyl-L-glutamate(1-) [extracellular space] <=> L-alanyl-L-glutamate(1-) [periplasm]
   Genes: MCKOFHNF_01585 or MCKOFHNF_00323 or MCKOFHNF_01061 or MCKOFHNF_02538

253. selenite transport via diffusion (extracellular to periplasm) (SLNTtex)
   selenite(2-) [extracellular space] <=> selenite(2-) [periplasm]
   Genes: MCKOFHNF_01585 or MCKOFHNF_01061 or MCKOFHNF_02538 or MCKOFHNF_00323

254. D-tartrate transport via diffusion (extracellular to periplasm) (TARTRDtex)
   D-tartrate(2-) [extracellular space] <=> D-tartrate(2-) [periplasm]
   Genes: MCKOFHNF_01585 or MCKOFHNF_02538 or MCKOFHNF_00323 or MCKOFHNF_01061

255. Biotin transport via diffusion (extracellular to periplasm) (BTNtex)
   biotinate [extracellular space] <=> biotinate [periplasm]
   Genes: MCKOFHNF_02538 or MCKOFHNF_01585 or MCKOFHNF_00323 or MCKOFHNF_01061

256. arbutin transport via diffusion (extracellular to periplasm) (ARBTtex)
   hydroquinone O-beta-D-glucopyranoside [extracellular space] => hydroquinone O-beta-D-glucopyranoside [periplasm]
   Genes: MCKOFHNF_02538 or MCKOFHNF_01061 or MCKOFHNF_01585 or MCKOFHNF_00323

257. pyridoxal transport via diffusion (extracellular) (PYDXtex)
   pyridoxal [extracellular space] <=> pyridoxal [periplasm]
   Genes: MCKOFHNF_02538 or MCKOFHNF_01061 or MCKOFHNF_01585 or MCKOFHNF_00323

258. pyridoxine transport via diffusion (extracellular) (PYDXNtex)
   pyridoxine [extracellular space] <=> pyridoxine [periplasm]
   Genes: MCKOFHNF_02538 or MCKOFHNF_01061 or MCKOFHNF_01585 or MCKOFHNF_00323

259. D-xylonate transport via diffusion (extracellular) (DXYLONtex)
   D-xylonate [extracellular space] <=> D-xylonate [periplasm]
   Genes: MCKOFHNF_01585 or MCKOFHNF_01061 or MCKOFHNF_02538

260. pyridoxamine transport via diffusion (extracellular) (PYDAMtex)
   pyridoxaminium(1+) [extracellular space] <=> pyridoxaminium(1+) [periplasm]
   Genes: MCKOFHNF_02538 or MCKOFHNF_01061 or MCKOFHNF_01585 or MCKOFHNF_00323

261. Pseudouridine transport via diffusion (extracellular to periplasm) (PSURItex)
   pseudouridine [extracellular space] <=> pseudouridine [periplasm]
   Genes: MCKOFHNF_01061 or MCKOFHNF_01585 or MCKOFHNF_02538 or MCKOFHNF_00323

262. chitobiose transport via diffusion (extracellular to periplasm) (CHTBStex)
   N,N'-diacetylchitobiose [extracellular space] <=> N,N'-diacetylchitobiose [periplasm]
   Genes: MCKOFHNF_02538 or MCKOFHNF_01061 or MCKOFHNF_01585 or MCKOFHNF_00323 or MCKOFHNF_00812

263. D-carnitine transport via diffusion (extracellular to periplasm) (CRNDtex)
   (S)-carnitine [extracellular space] <=> (S)-carnitine [periplasm]
   Genes: MCKOFHNF_01585 or MCKOFHNF_02538 or MCKOFHNF_00323 or MCKOFHNF_01061

264. Cellobiose transport via diffusion (extracellular to periplasm) (CLBtex)
   cellobiose [extracellular space] <=> cellobiose [periplasm]
   Genes: MCKOFHNF_00323 or MCKOFHNF_01585 or MCKOFHNF_01061 or MCKOFHNF_02538

265. uric acid transport (URATEtex)
   7H-purine-2,6,8-triol [extracellular space] <=> 7H-purine-2,6,8-triol [periplasm]
   Genes: MCKOFHNF_02538 or MCKOFHNF_00323 or MCKOFHNF_01061 or MCKOFHNF_01585

266. Fluoride transport via diffusion (Ftex)
   fluoride [periplasm] <=> fluoride [extracellular space]
   Genes: MCKOFHNF_00323 or MCKOFHNF_01061 or MCKOFHNF_02538 or MCKOFHNF_01585

267. L cystine transport via diffusion extracellular to periplasm (CYSItex)
   L-cystine [extracellular space] <=> L-cystine [periplasm]
   Genes: MCKOFHNF_01061 or MCKOFHNF_00323 or MCKOFHNF_01585 or MCKOFHNF_02538

268. Quinate transport via diffusion (extracellular to periplasm) (QUIN2tex)
   (-)-quinic acid [extracellular space] <=> (-)-quinic acid [periplasm]
   Genes: MCKOFHNF_02538 or MCKOFHNF_01585 or MCKOFHNF_00323 or MCKOFHNF_01061